Exchange and demand reactions in Prevotella amnii DSM 23384 = JCM 14753
Subsystem of 1122979.3 (emmamglass/bacterialvaginosis_interactions), a genome-scale metabolic model of Prevotella amnii DSM 23384 = JCM 14753. It holds 73 reactions.

Boundary reactions, extracellular, both ways: (2R)-2-azaniumyl-4-{[(2R)-2-azaniumyl-2-carboxylatoethyl]sulfanyl}butanoate; Mn2+; kdo2-lipid iva; FADH2; 2-Dehydropantoate; Tetradecenoyl-CoA; Glycerophosphoglycerol; L-alanine-D-glutamate-meso-2,6-diaminoheptanedioate; gly-L-asn; L-ala-L-leu; Trithionate; Selenite; TPP; dAMP; Na+; Cl-; Tetrathionate; Dethiobiotin; 5-10-Methylenetetrahydrofolate; Citrate; UDP-N-acetylglucosamine; Ca2+; L-ala-L-his; fe3; Farnesylfarnesylgeraniol; K+; 3MOP; NH3; L-met-L-ala; Oxaloacetate; Sphinganine 1-phosphate; L-Prolinylglycine; fructoselysine; CMP-KDO; L-Cystine; Phytate; Pantoate; Farnesyldiphosphate; Co3+; Mg; L-ala-L-gln; Selenocysteine; H2O; H+; Ubiquinol-8; methymenaquinol 7; Sulfite; Nitrite; L-Alanine; L-Arginine; L-Asparagine; L-Aspartate; L-Cysteine; L-Glutamine; L-Glutamate; Glycine; L-Histidine; L-Isoleucine; L-Leucine; L-Lysine; L-Methionine; L-Phenylalanine; L-Proline; L-Serine; L-Threonine; L-Tryptophan; L-Tyrosine; L-Valine; D-Glucose; Co2+; Fe2+; O2.
Boundary reactions, cytosol, leaves the system: Biomass.